GCF_009876375.1 (pascalaldo/bigg_models_data): Pentose phosphate pathway
Organism: an organism or community that the file does not name
15 reactions and 40 genes.
The model file names no subsystems; reactions are grouped by the subsystem or pathway that their identifiers have in BiGG, VMH, KEGG or MetaCyc, so a group may be only a fragment of its pathway.

reaction | equation | compartment | EC | gene rule | PMID
Glucose 6-phosphate dehydrogenase | D-Glucose 6-phosphate + NADP+ ⇌ 6-phospho-D-glucono-1,5-lactone + H+ + NADPH | cytosol | 1.1.1.363, 1.1.1.49 | CLOINNGCF_009876375_21070 | -
6-phosphogluconolactonase | 6-phospho-D-glucono-1,5-lactone + H2O → 6-Phospho-D-gluconate + H+ | cytosol | 3.1.1.31 | CLOINNGCF_009876375_03995 or CLOINNGCF_009876375_21080 | -
6-phosphogluconate dehydratase | 6-Phospho-D-gluconate → 2-Dehydro-3-deoxy-D-gluconate 6-phosphate + H2O | cytosol | 4.2.1.12 | CLOINNGCF_009876375_15700 | -
2-dehydro-3-deoxy-phosphogluconate aldolase | 2-Dehydro-3-deoxy-D-gluconate 6-phosphate → Glyceraldehyde 3-phosphate + Pyruvate | cytosol | 4.1.2.14, 4.1.2.55 | CLOINNGCF_009876375_06825 or CLOINNGCF_009876375_06910 or CLOINNGCF_009876375_13905 or CLOINNGCF_009876375_18050 or CLOINNGCF_009876375_18410 | -
Transaldolase | Glyceraldehyde 3-phosphate + Sedoheptulose 7-phosphate ⇌ D-Erythrose 4-phosphate + D-Fructose 6-phosphate | cytosol | 2.2.1.2 | CLOINNGCF_009876375_03470 or CLOINNGCF_009876375_04135 or CLOINNGCF_009876375_06540 | -
Sedoheptulose 1,7-bisphosphate D-glyceraldehyde-3-phosphate-lyase | Sedoheptulose 1,7-bisphosphate ⇌ Dihydroxyacetone phosphate + D-Erythrose 4-phosphate | cytosol | 4.1.2.13 | CLOINNGCF_009876375_01180 or CLOINNGCF_009876375_01340 or CLOINNGCF_009876375_06870 or CLOINNGCF_009876375_12850 or CLOINNGCF_009876375_16170 or CLOINNGCF_009876375_21965 | -
Transketolase | D-Erythrose 4-phosphate + D-Xylulose 5-phosphate ⇌ D-Fructose 6-phosphate + Glyceraldehyde 3-phosphate | cytosol | 2.2.1.1 | CLOINNGCF_009876375_04420 or CLOINNGCF_009876375_04425 or CLOINNGCF_009876375_11310 or CLOINNGCF_009876375_11315 or CLOINNGCF_009876375_20165 or (CLOINNGCF_009876375_20165 and CLOINNGCF_009876375_20170) | -
Transketolase | Alpha-D-Ribose 5-phosphate + D-Xylulose 5-phosphate ⇌ Glyceraldehyde 3-phosphate + Sedoheptulose 7-phosphate | cytosol | 2.2.1.1 | CLOINNGCF_009876375_04420 or CLOINNGCF_009876375_04425 or CLOINNGCF_009876375_11315 or CLOINNGCF_009876375_20165 or (CLOINNGCF_009876375_20165 and CLOINNGCF_009876375_20170) | -
Phosphofructokinase (s7p) | ATP + Sedoheptulose 7-phosphate → ADP + H+ + Sedoheptulose 1,7-bisphosphate | cytosol | 2.7.1.11 | CLOINNGCF_009876375_15105 or CLOINNGCF_009876375_15905 | -
Phosphogluconate dehydrogenase | 6-Phospho-D-gluconate + NADP+ → CO2 + NADPH + D-Ribulose 5-phosphate | cytosol | 1.1.1.351, 1.1.1.44 | CLOINNGCF_009876375_13935 or CLOINNGCF_009876375_21075 | -
Ribulose 5-phosphate 3-epimerase | D-Ribulose 5-phosphate ⇌ D-Xylulose 5-phosphate | cytosol | 5.1.3.1 | CLOINNGCF_009876375_06965 or CLOINNGCF_009876375_10935 or CLOINNGCF_009876375_12795 or CLOINNGCF_009876375_13015 or CLOINNGCF_009876375_14005 | -
Ribose-5-phosphate isomerase | Alpha-D-Ribose 5-phosphate ⇌ D-Ribulose 5-phosphate | cytosol | 5.3.1.6 | CLOINNGCF_009876375_01720 or CLOINNGCF_009876375_08070 or CLOINNGCF_009876375_10560 or CLOINNGCF_009876375_17770 or CLOINNGCF_009876375_21065 | -
Glucose 6 phosphate isomerase | D-Glucose 6-phosphate ⇌ Beta D glucose 6 phosphate | cytosol | 5.1.3.15, 5.3.1.9 | CLOINNGCF_009876375_11120 | -
Beta-D-Glucose-6-phosphate NADP+ 1-oxoreductase | Beta D glucose 6 phosphate + NADP+ → 6-phospho-D-glucono-1,5-lactone + H+ + NADPH | cytosol | 1.1.1.363, 1.1.1.49 | CLOINNGCF_009876375_21070 | -
PPM2_2 | 2-deoxy-alpha-D-ribose 1-phosphate → 2-Deoxy-D-ribose 5-phosphate + 2 H+ | cytosol | - | CLOINNGCF_009876375_18195 | -